Tyrosine, Tryptophan, and Phenylalanine Metabolism in an organism or community that the file does not name
Subsystem of GCF_964249795.1 (pascalaldo/bigg_models_data), a genome-scale metabolic model of an organism or community that the file does not name. It holds 18 reactions and 23 genes.
The model file names no subsystems; reactions are grouped by the subsystem or pathway that their identifiers have in BiGG, VMH, KEGG or MetaCyc, so a group may be only a fragment of its pathway.

1. 3-deoxy-D-arabino-heptulosonate 7-phosphate synthetase (DDPA), EC 2.5.1.54
   D-Erythrose 4-phosphate + H2O + Phosphoenolpyruvate → 2-Dehydro-3-deoxy-D-arabino-heptonate 7-phosphate + Phosphate  (cytosol)
   Genes: CLOINNGCF_964249795_03195

2. 3-dehydroquinate synthase (DHQS), EC 4.2.3.4
   2-Dehydro-3-deoxy-D-arabino-heptonate 7-phosphate → 3-Dehydroquinate + Phosphate  (cytosol)
   Genes: CLOINNGCF_964249795_11075

3. 3-dehydroquinate dehydratase, irreversible (DHQTi), EC 4.2.1.10
   3-Dehydroquinate → 3-Dehydroshikimate + H2O  (cytosol)
   Genes: CLOINNGCF_964249795_03240 or CLOINNGCF_964249795_07760 or CLOINNGCF_964249795_19530

4. Shikimate dehydrogenase (SHK3Dr), EC 1.1.1.25, 1.1.1.282
   3-Dehydroshikimate + H+ + Nicotinamide adenine dinucleotide phosphate - reduced ⇌ Nicotinamide adenine dinucleotide phosphate + Shikimate  (cytosol)
   Genes: CLOINNGCF_964249795_03200 or CLOINNGCF_964249795_03215

5. Phenylalanine transaminase (PHETA1), EC 2.6.1.1, 2.6.1.5, 2.6.1.57, 2.6.1.9
   2-Oxoglutarate + L-Phenylalanine ⇌ L-Glutamate + Phenylpyruvate  (cytosol)
   Genes: CLOINNGCF_964249795_01240 or CLOINNGCF_964249795_01250 or CLOINNGCF_964249795_02135 or CLOINNGCF_964249795_04775

6. Tyrosine transaminase (TYRTA), EC 2.6.1.1, 2.6.1.5, 2.6.1.57, 2.6.1.9
   2-Oxoglutarate + L-Tyrosine ⇌ 3-(4-Hydroxyphenyl)pyruvate + L-Glutamate  (cytosol)
   Genes: CLOINNGCF_964249795_01240 or CLOINNGCF_964249795_01250 or CLOINNGCF_964249795_02135 or CLOINNGCF_964249795_04775

7. 3-phosphoshikimate 1-carboxyvinyltransferase (PSCVT), EC 2.5.1.19
   Phosphoenolpyruvate + Shikimate 5-phosphate ⇌ 5-O-(1-Carboxyvinyl)-3-phosphoshikimate + Phosphate  (cytosol)
   Genes: CLOINNGCF_964249795_11090

8. Chorismate synthase (CHORS), EC 4.2.3.5
   5-O-(1-Carboxyvinyl)-3-phosphoshikimate → Chorismate + Phosphate  (cytosol)
   Genes: CLOINNGCF_964249795_11080

9. Anthranilate synthase (ANS), EC 4.1.3.27
   Chorismate + L-Glutamine → Anthranilate + L-Glutamate + H+ + Pyruvate  (cytosol)
   Genes: CLOINNGCF_964249795_06455 or (CLOINNGCF_964249795_06450 and CLOINNGCF_964249795_06455)

10. Anthranilate phosphoribosyltransferase (ANPRT), EC 2.4.2.18
   Anthranilate + 5-Phospho-alpha-D-ribose 1-diphosphate → Diphosphate + N-(5-Phospho-D-ribosyl)anthranilate  (cytosol)
   Genes: CLOINNGCF_964249795_06455 or CLOINNGCF_964249795_06460

11. Phosphoribosylanthranilate isomerase (irreversible) (PRAIi), EC 5.3.1.24
   N-(5-Phospho-D-ribosyl)anthranilate → 1-(2-Carboxyphenylamino)-1-deoxy-D-ribulose 5-phosphate  (cytosol)
   Genes: CLOINNGCF_964249795_06470

12. Indole-3-glycerol-phosphate synthase (IGPS), EC 4.1.1.48
   1-(2-Carboxyphenylamino)-1-deoxy-D-ribulose 5-phosphate + H+ → C'-(3-Indolyl)-glycerol 3-phosphate + CO2 + H2O  (cytosol)
   Genes: CLOINNGCF_964249795_06465

13. Tryptophan synthase (indoleglycerol phosphate) (TRPS1), EC 4.2.1.20
   C'-(3-Indolyl)-glycerol 3-phosphate + L-Serine → Glyceraldehyde 3-phosphate + H2O + L-Tryptophan  (cytosol)
   Genes: CLOINNGCF_964249795_06475 or (CLOINNGCF_964249795_06475 and CLOINNGCF_964249795_06480)

14. Tryptophan synthase (indoleglycerol phosphate) (TRPS3), EC 4.1.2.8, 4.2.1.20
   C'-(3-Indolyl)-glycerol 3-phosphate → Glyceraldehyde 3-phosphate + Indole  (cytosol)
   Genes: CLOINNGCF_964249795_06475 or CLOINNGCF_964249795_06480

15. Tryptophan synthase (indole) (TRPS2), EC 4.2.1.122, 4.2.1.20
   Indole + L-Serine → H2O + L-Tryptophan  (cytosol)
   Genes: CLOINNGCF_964249795_06475

16. Chorismate mutase (CHORM), EC 5.4.99.5
   Chorismate → Prephenate  (cytosol)
   Genes: CLOINNGCF_964249795_03195 or CLOINNGCF_964249795_05430 or CLOINNGCF_964249795_11070

17. Prephenate dehydrogenase (PPND), EC 1.3.1.12
   Nicotinamide adenine dinucleotide + Prephenate → 3-(4-Hydroxyphenyl)pyruvate + CO2 + Nicotinamide adenine dinucleotide - reduced  (cytosol)
   Genes: CLOINNGCF_964249795_11095

18. Prephenate dehydratase (PPNDH), EC 4.2.1.51, 4.2.1.91
   H+ + Prephenate → CO2 + H2O + Phenylpyruvate  (cytosol)
   Genes: CLOINNGCF_964249795_11070

Genes: CLOINNGCF_964249795_06455, CLOINNGCF_964249795_06460, CLOINNGCF_964249795_06450, CLOINNGCF_964249795_03195, CLOINNGCF_964249795_05430, CLOINNGCF_964249795_11070, CLOINNGCF_964249795_11080, CLOINNGCF_964249795_11075, CLOINNGCF_964249795_03240, CLOINNGCF_964249795_07760, CLOINNGCF_964249795_19530, CLOINNGCF_964249795_06465, CLOINNGCF_964249795_01240, CLOINNGCF_964249795_01250, CLOINNGCF_964249795_02135, CLOINNGCF_964249795_04775, CLOINNGCF_964249795_11095, CLOINNGCF_964249795_06470, CLOINNGCF_964249795_11090, CLOINNGCF_964249795_03200, CLOINNGCF_964249795_03215, CLOINNGCF_964249795_06475, CLOINNGCF_964249795_06480